One subsystem of Gut microbiome atlas model msp_0113, a genome-scale metabolic model of Blautia producta 2 (metagenomic species pangenome msp_0113): 20 reactions.
The model file names no subsystems; reactions are grouped by the subsystem or pathway that their identifiers have in BiGG, VMH, KEGG or MetaCyc, so a group may be only a fragment of its pathway.

reaction | equation | compartment | EC | gene rule | PMID
Acetate:CoA ligase (ADP-forming) | ATP + CoA + Acetate ⇌ ADP + Phosphate + Acetyl-CoA | cytosol | 6.2.1.13 | - | -
ATP:oxaloacetate carboxy-lyase (transphosphorylating) | ATP + Oxaloacetate + H+ → ADP + CO2 + Phosphoenolpyruvate | cytosol | 4.1.1.49 | - | -
ATP:pyruvate O2-phosphotransferase | ADP + Phosphoenolpyruvate → ATP + Pyruvate | cytosol | 2.7.1.40 | - | -
pyruvate:thiamin diphosphate acetaldehydetransferase | Pyruvate + TPP + H+ → CO2 + 2-Hydroxyethyl-ThPP | cytosol | 1.2.4.1, 2.2.1.6, 4.1.1.1 | - | -
(S)-Lactate:NAD+ oxidoreductase | NADH + Pyruvate + H+ → NAD + L-Lactate | cytosol | 1.1.1.27 | - | -
pyruvate:ferredoxin 2-oxidoreductase (CoA-acetylating) | CoA + Pyruvate + 2 Oxidizedferredoxin → CO2 + Acetyl-CoA + 2 H+ + 2 Reducedferredoxin | cytosol | 1.2.7.1 | - | -
2-Phospho-D-glycerate hydro-lyase | 2-Phospho-D-glycerate ⇌ H2O + Phosphoenolpyruvate | cytosol | 4.2.1.11 | - | -
Ethanol:NADP+ oxidoreductase | NADP + Ethanol ⇌ NADPH + H+ + Acetaldehyde | cytosol | 1.1.1.2, 1.1.1.71 | - | -
Ethanol:NAD+ oxidoreductase | NAD + Ethanol ⇌ NADH + H+ + Acetaldehyde | cytosol | 1.1.1.1, 1.1.1.71 | - | -
alpha-D-Glucose 1-phosphate 1,6-phosphomutase | Glucose-1-phosphate ⇌ D-glucose-6-phosphate | cytosol | 5.4.2.2, 5.4.2.5 | - | -
alpha-D-Glucose 6-phosphate ketol-isomerase | D-glucose-6-phosphate ⇌ beta-D-Glucose 6-phosphate | cytosol | 5.1.3.15, 5.3.1.9 | - | -
beta-D-Glucose 6-phosphate ketol-isomerase | beta-D-Glucose 6-phosphate ⇌ D-fructose-6-phosphate | cytosol | 5.3.1.9 | - | -
D-Glyceraldehyde-3-phosphate ketol-isomerase | Glyceraldehyde3-phosphate ⇌ Glycerone-phosphate | cytosol | 5.3.1.1 | - | -
D-Glyceraldehyde-3-phosphate:NAD+ oxidoreductase(phosphorylating) | NAD + Phosphate + Glyceraldehyde3-phosphate ⇌ NADH + 1,3-Bisphospho-D-glycerate | cytosol | 1.2.1.12, 1.2.1.13, 1.2.1.59 | - | -
ATP:3-phospho-D-glycerate 1-phosphotransferase | ADP + 1,3-Bisphospho-D-glycerate → ATP + H+ + 3-Phosphoglycerate | cytosol | 2.7.2.3 | - | -
2-Phospho-D-glycerate 2,3-phosphomutase | 2-Phospho-D-glycerate ⇌ 3-Phosphoglycerate | cytosol | 5.4.2.1, 5.4.2.4 | - | -
alpha-D-Glucose 1-epimerase | D-Glucose ⇌ beta-D-Glucose | cytosol | 5.1.3.3 | - | -
ATP:D-glucose 6-phosphotransferase | ATP + beta-D-Glucose → ADP + beta-D-Glucose 6-phosphate | cytosol | 2.7.1.1, 2.7.1.2 | - | -
Arbutin 6-phosphate glucohydrolase | H2O + Arbutin-6P → Quinol + beta-D-Glucose 6-phosphate | cytosol | 3.2.1.86 | - | -
Salicin 6-phosphate glucohydrolase | H2O + Salicin-6P → beta-D-Glucose 6-phosphate + Saligenin | cytosol | 3.2.1.86 | - | -

Subsystem: Glycolysis / Gluconeogenesis